allOutput (diCenzo-GC/S_meliloti_pSymA_swapping): Glycerolipid metabolism
Organism: an organism or community that the file does not name
6 reactions and 22 genes.
The model file names no subsystems; reactions are grouped by the subsystem or pathway that their identifiers have in BiGG, VMH, KEGG or MetaCyc, so a group may be only a fragment of its pathway.

- 1,2-Diacyl-sn-glycerol dioctadec-11-enoyl + UDP-6-sulfoquinovose <-> H+ + UDP + SQDG in the cytosol. UDP-sulfoquinovose:diacylglycerol alpha-D-sulfoquinovosyltransferase (EC 2.4.1.-), encoded by Annotated_BL225C.CDS.9710 and Annotated_BL225C.CDS.9711.
- ATP + Glycerol <-> ADP + Glycerol-3-phosphate in the cytosol. ATP:glycerol 3-phosphotransferase (EC 2.7.1.30), encoded by Annotated_BL225C.CDS.12268.
- NAD + Glycerol <-> NADH + H+ + Glycerone in the cytosol. Glycerol:NAD+ oxidoreductase (EC 1.1.1.6), encoded by Annotated_BL225C.CDS.9511.
- ATP + Glycerone <-> ADP + Glycerone-phosphate in the cytosol. ATP:glycerone phosphotransferase (EC 2.7.1.29), encoded by Annotated_BL225C.CDS.13476 or (Annotated_BL225C.CDS.13076 or Annotated_BL225C.CDS.13074) or (Annotated_BL225C.CDS.13073 or Annotated_BL225C.CDS.13075).
- NAD + Glycerol <-> NADH + H+ + D-Glyceraldehyde in the cytosol. Glycerol:NAD+ oxidoreductase (EC 1.1.1.-, 1.1.1.1, 1.1.1.21), encoded by (Annotated_BL225C.CDS.7727 or Annotated_BL225C.CDS.9655 or Annotated_BL225C.CDS.9406 or Annotated_BL225C.CDS.9813 or Annotated_BL225C.CDS.11716 or Annotated_BL225C.CDS.8883 or Annotated_BL225C.CDS.11080 or Annotated_BL225C.CDS.9167) or (Annotated_BL225C.CDS.11286).
- NAD + H2O + D-Glyceraldehyde -> NADH + 2 H+ + Glycerate in the cytosol. D-Glyceraldehyde:NAD+ oxidoreductase (EC 1.2.1.3), encoded by (Annotated_BL225C.CDS.11514 or Annotated_BL225C.CDS.11056) or (Annotated_BL225C.CDS.4108 or Annotated_BL225C.CDS.4109).